galactolipid synthesis, prokaryotic pathway in Arabidopsis thaliana
Subsystem of Model Exported from COBRA Toolbox (emilpaulitz/PCM), a genome-scale metabolic model of Arabidopsis thaliana. It holds 9 reactions and 1 gene.

reaction | equation | compartment | EC | gene rule | PMID
monogalactosyldiacylglycerol synthase | UDP-alpha-D-galactose [chloroplast] + [GL0201] DG(16:0/16:0) [chloroplastMembrane] -> Uridine diphosphate [chloroplast] + H+, proton [chloroplast] + [GL0501] MGDG(16:0/16:0) [chloroplastMembrane] | several | 2.4.1.46 | Lj4g3v1935530.1 | 11553816
palmitoyl-(glycerolipid) 7-desaturase | O2, oxygen [chloroplast] + 2 H+, proton [chloroplast] + 2 Reduced ferredoxin [chloroplast] + [GL0501] MGDG(18:1(9Z)/16:0), prokaryotic [chloroplastMembrane] -> 2 H2O, water [chloroplast] + 2 Oxidized ferredoxin [chloroplast] + [GL0501] MGDG(18:1(9Z)/16:1(7Z)), prokaryotic [chloroplastMembrane] | several | 1.14.19.42 | - | 15579662
omega-6 fatty acid desaturase, chloroplastic | O2, oxygen [chloroplast] + 2 H+, proton [chloroplast] + 2 Reduced ferredoxin [chloroplast] + [GL0501] MGDG(18:1(9Z)/16:1(7Z)), prokaryotic [chloroplastMembrane] -> 2 H2O, water [chloroplast] + 2 Oxidized ferredoxin [chloroplast] + [GL0501] MGDG(18:2(9Z,12Z)/16:1(7Z)), prokaryotic [chloroplastMembrane] | several | 1.14.19.23 | - | -
omega-6 fatty acid desaturase, chloroplastic | O2, oxygen [chloroplast] + 2 H+, proton [chloroplast] + 2 Reduced ferredoxin [chloroplast] + [GL0501] MGDG(18:2(9Z,12Z)/16:1(7Z)), prokaryotic [chloroplastMembrane] -> 2 H2O, water [chloroplast] + 2 Oxidized ferredoxin [chloroplast] + [GL0501] MGDG(18:2(9Z,12Z)/16:2(7Z,10Z)), prokaryotic [chloroplastMembrane] | several | 1.14.19.23 | - | -
sn-2 acyl-lipid omega-3 desaturase, chloroplastic | O2, oxygen [chloroplast] + 2 H+, proton [chloroplast] + 2 Reduced ferredoxin [chloroplast] + [GL0501] MGDG(18:2(9Z,12Z)/16:2(7Z,10Z)), prokaryotic [chloroplastMembrane] -> 2 H2O, water [chloroplast] + 2 Oxidized ferredoxin [chloroplast] + [GL0501] MGDG(18:3(9Z,12Z,15Z)/16:2(7Z,10Z)), prokaryotic [chloroplastMembrane] | several | 1.14.19.35 | - | 15545277
sn-2 acyl-lipid omega-3 desaturase, chloroplastic | O2, oxygen [chloroplast] + 2 H+, proton [chloroplast] + 2 Reduced ferredoxin [chloroplast] + [GL0501] MGDG(18:3(9Z,12Z,15Z)/16:2(7Z,10Z)), prokaryotic [chloroplastMembrane] -> 2 H2O, water [chloroplast] + 2 Oxidized ferredoxin [chloroplast] + [GL0501] MGDG(18:3(9Z,12Z,15Z)/16:3(7Z,10Z,13Z)), prokaryotic [chloroplastMembrane] | several | 1.14.19.35 | - | 15545277
digalactosyldiacylglycerol synthase | UDP-alpha-D-galactose [chloroplast] + [GL0501] MGDG(18:1(9Z)/16:1(7Z)), prokaryotic [chloroplastMembrane] -> Uridine diphosphate [chloroplast] + H+, proton [chloroplast] + [GL0501] DGDG(18:1(9Z)/16:1(7Z)), prokaryotic [chloroplastMembrane] | several | 2.4.1.241 | - | -
digalactosyldiacylglycerol synthase | UDP-alpha-D-galactose [chloroplast] + [GL0501] MGDG(16:0/16:0) [chloroplastMembrane] -> Uridine diphosphate [chloroplast] + H+, proton [chloroplast] + [GL0501] DGDG(16:0/16:0) [chloroplastMembrane] | several | 2.4.1.241 | - | -
monogalactosyldiacylglycerol synthase | UDP-alpha-D-galactose [chloroplast] + [GL0201] DG(18:1(9Z)/16:0), prokaryotic [chloroplastMembrane] -> Uridine diphosphate [chloroplast] + H+, proton [chloroplast] + [GL0501] MGDG(18:1(9Z)/16:0), prokaryotic [chloroplastMembrane] | several | 2.4.1.46 | Lj4g3v1935530.1 | 11553816